Cardiolipin Biosynthesis CL(a-13:0/i-16:0/i-21:0/a-21:0)[rac] (SMP0513862)

Organism: Mus musculus
Category: Metabolite Pathway / Metabolic

Reactions among these elements:
1. Dihydroxyacetone phosphate + NADH => Glycerol 3-phosphate + NAD; catalysed by Glycerol-3-phosphate dehydrogenase [NAD(+)], cytoplasmic (Gpd1)
2. Anteisotridecanoyl-CoA + Glycerol 3-phosphate => Coenzyme A + LysoPA(a-13:0/0:0); catalysed by Glycerol-3-phosphate acyltransferase
3. LysoPA(a-13:0/0:0) + Isohexadecanoyl-CoA => PA(a-13:0/i-16:0) + Coenzyme A; catalysed by 1-Acyl-sn-glycerol-3-phosphate acyltransferase epsilon
4. Cytidine triphosphate + PA(a-13:0/i-16:0) => Pyrophosphate + CDP-DG(a-13:0/i-16:0); catalysed by Phosphatidate cytidylyltransferase 2
5. CDP-DG(a-13:0/i-16:0) + Glycerol 3-phosphate => PGP(a-13:0/i-16:0) + Cytidine monophosphate; catalysed by CDP-diacylglycerol--glycerol-3-phosphate 3-phosphatidyltransferase, mitochondrial

Proteins:
Glycerol-3-phosphate dehydrogenase [NAD(+)], cytoplasmic (Gpd1, P13707); Glycerol-3-phosphate dehydrogenase [NAD(+)], cytoplasmic (Gpd1, Q5DTS5); 1-Acyl-sn-glycerol-3-phosphate acyltransferase epsilon (Agpat5, Q9D1E8); 1-acyl-sn-glycerol-3-phosphate acyltransferase epsilon (Agpat5, Q8CGN6); Phosphatidate cytidylyltransferase 2 (Cds2, Q99L43); Phosphatidate cytidylyltransferase 2 (Cds2, Q6NSU1); CDP-diacylglycerol--glycerol-3-phosphate 3-phosphatidyltransferase, mitochondrial (Pgs1, Q8BHF7); CDP-diacylglycerol--glycerol-3-phosphate 3-phosphatidyltransferase, mitochondrial (Pgs1, Q8R4R7); Phosphatidylglycerophosphatase and protein-tyrosine phosphatase 1 (Ptpmt1, Q66GT5); Phosphatidylglycerophosphatase and protein-tyrosine phosphatase 1 (Ptpmt1, Q9D622); Glycerol-3-phosphate acyltransferase; Cardiolipin synthase

Genes in the diagram:
Gpam, Crls1

Metabolites:
Anteisotridecanoyl-CoA; CDP-DG(a-13:0/i-16:0); CDP-DG(i-21:0/a-21:0); Coenzyme A; Cytidine monophosphate; Cytidine triphosphate; Dihydroxyacetone phosphate; Glycerol 3-phosphate; Hydrogen Ion; Isohexadecanoyl-CoA; LysoPA(a-13:0/0:0); NAD; NADH; PA(a-13:0/i-16:0); PG(16:0/16:0); PGP(a-13:0/i-16:0); Phosphate; Pyrophosphate; Water

Description:
Cardiolipin (CL) is an important component of the inner mitochondrial membrane where it constitutes about 20% of the total lipid composition. It is essential for the optimal function of numerous enzymes that are involved in mitochondrial energy metabolism (Wikipedia). Cardiolipin biosynthesis occurs mainly in the mitochondria, but there also exists an alternative synthesis route for CDP-diacylglycerol that takes place in the endoplasmic reticulum. This second route may supplement this pathway. All membrane-localized enzymes are coloured dark green in the image. First, dihydroxyacetone phosphate (or glycerone phosphate) from glycolysis is used by the cytosolic enzyme glycerol-3-phosphate dehydrogenase [NAD(+)] to synthesize sn-glycerol 3-phosphate. Second, the mitochondrial outer membrane enzyme glycerol-3-phosphate acyltransferase esterifies an acyl-group to the sn-1 position of sn-glycerol 3-phosphate to form 1-acyl-sn-glycerol 3-phosphate (lysophosphatidic acid or LPA). Third, the enzyme 1-acyl-sn-glycerol-3-phosphate acyltransferase converts LPA into phosphatidic acid (PA or 1,2-diacyl-sn-glycerol 3-phosphate) by esterifying an acyl-group to the sn-2 position of the glycerol backbone. PA is then transferred to the inner mitochondrial membrane to continue cardiolipin synthesis. Fourth, magnesium-dependent phosphatidate cytidylyltransferase catalyzes the conversion of PA into CDP-diacylglycerol. Fifth, CDP-diacylglycerol--glycerol-3-phosphate 3-phosphatidyltransferase synthesizes phosphatidylglycerophosphate (PGP). Sixth, phosphatidylglycerophosphatase and protein-tyrosine phosphatase dephosphorylates PGP to form phosphatidylglycerol (PG). Last, cardiolipin synthase catalyzes the synthesis of cardiolipin by transferring a phosphatidyl group from a second CDP-diacylglycerol to PG. It requires a divalent metal cation cofactor.

References:
PMID 3027100, PMID 3755721, PMID 3015943, PMID 1721057, PMID 16682971, PMID 16141072